T_maritima_iLJ478 (ankueken/network_reduction_by_balanced_complexes): Reactions with no subsystem
Organism: an organism or community that the file does not name
6 reactions.

reaction | equation | compartment | EC | gene rule | PMID
DRPA_b+PPM2_b | Glyceraldehyde 3-phosphate + Acetaldehyde => 2-Deoxy-D-ribose 1-phosphate | cytosol | - | - | -
EX_mg2_e_b+MGt5_b | => | several | - | - | -
TALA_b+TKT1_b | D-Erythrose 4-phosphate + D-Fructose 6-phosphate => D-Xylulose 5-phosphate + Alpha-D-Ribose 5-phosphate | cytosol | - | - | -
PRAMPC+PRMICI | H2O + 1-(5-Phosphoribosyl)-AMP => 5-[(5-phospho-1-deoxyribulos-1-ylamino)methylideneamino]-1-(5-phosphoribosyl)imidazole-4-carboxamide | cytosol | - | - | -
DHDPRx_r_f | 2,3-Dihydrodipicolinate + H+ + NADH => 2,3,4,5-Tetrahydrodipicolinate + NAD+ | cytosol | - | - | -
DHDPRx_r_b | 2,3,4,5-Tetrahydrodipicolinate + NAD+ => 2,3-Dihydrodipicolinate + H+ + NADH | cytosol | - | - | -